# De Novo Triacylglycerol Biosynthesis TG(14:0/24:0/20:3(5Z,8Z,11Z)) (SMP0016368, PW017243)

Organism: Homo sapiens
Category: Metabolite Pathway / Metabolic

## Description
A triglyceride (TG, triacylglycerol, TAG, or triacylglyceride) is an ester derived from glycerol and three fatty acids. Triglycerides are the main constituents of body fat in humans and other animals, as well as vegetable fat. They are also present in the blood to enable the bidirectional transference of adipose fat and blood glucose from the liver, and are a major component of human skin oils. (Wikipedia) De novo biosynthesis of triglycerides is also known as the phosphatidic acid pathway, and it is mainly associated with the liver and adipose tissue. All membrane-localized enzymes are coloured dark green in the image. First, dihydroxyacetone phosphate (or glycerone phosphate) from glycolysis is used by the cytosolic enzyme glycerol-3-phosphate dehydrogenase [NAD(+)] to synthesize sn-glycerol 3-phosphate. Second, the mitochondrial outer membrane enzyme glycerol-3-phosphate acyltransferase esterifies an acyl-group to the sn-1 position of sn-glycerol 3-phosphate to form 1-acyl-sn-glycerol 3-phosphate (lysophosphatidic acid or LPA). The next three steps are localized to the endoplasmic reticulum membrane. The enzyme 1-acyl-sn-glycerol-3-phosphate acyltransferase converts LPA into phosphatidic acid (1,2-diacyl-sn-glycerol 3-phosphate) by esterifying an acyl-group to the sn-2 position of the glycerol backbone. Next, magnesium-dependent phosphatidate phosphatase catalyzes the conversion of phosphatidic acid into diacylglycerol. Last, the enzyme diacylglycerol O-acyltransferase synthesizes triacylglycerol from diacylglycerol and a fatty acyl-CoA.

## Proteins
Glycerol-3-phosphate acyltransferase 1, mitochondrial (GPAM, Q9HCL2); Glycerol-3-phosphate dehydrogenase [NAD(+)], cytoplasmic (GPD1, P21695); 1-acyl-sn-glycerol-3-phosphate acyltransferase alpha (AGPAT1, Q99943); Diacylglycerol O-acyltransferase 1 (DGAT1, O75907); Phosphatidate phosphatase LPIN1 (LPIN1, Q14693)

## Metabolites
Coenzyme A; DG(14:0/24:0/0:0); Dihydroxyacetone phosphate; Glycerol 3-phosphate; Hydrogen Ion; LPA(14:0/0:0); Meadoyl-CoA; NAD; NADH; PA(14:0/24:0); Phosphate; TG(14:0/24:0/20:3(5Z,8Z,11Z)); Tetracosanoyl-CoA; Tetradecanoyl-CoA; Water

## Reactions
1. NADH + Dihydroxyacetone phosphate + Hydrogen Ion => NAD + Glycerol 3-phosphate; catalyst: Glycerol-3-phosphate dehydrogenase [NAD(+)], cytoplasmic (GPD1)
2. Tetradecanoyl-CoA + Glycerol 3-phosphate => Coenzyme A + LPA(14:0/0:0); catalyst: Glycerol-3-phosphate acyltransferase 1, mitochondrial (GPAM)
3. Tetracosanoyl-CoA + LPA(14:0/0:0) => Coenzyme A + PA(14:0/24:0); catalyst: 1-acyl-sn-glycerol-3-phosphate acyltransferase alpha (AGPAT1)
4. Water + PA(14:0/24:0) => DG(14:0/24:0/0:0) + Phosphate; catalyst: Phosphatidate phosphatase LPIN1 (LPIN1)
5. DG(14:0/24:0/0:0) + Meadoyl-CoA => Coenzyme A + TG(14:0/24:0/20:3(5Z,8Z,11Z)); catalyst: Diacylglycerol O-acyltransferase 1 (DGAT1)

## Linked pathways
Glycolysis via Dihydroxyacetone phosphate

## References
PMID 18238778, PMID 21873652, PMID 16214399, PMID 8944226, PMID 24549054, PMID 7772607, PMID 14702039, PMID 17974005